One subsystem of AGORA2 Acinetobacter baumannii ABNIH11, a genome-scale metabolic model of Acinetobacter baumannii ABNIH11, version 2.01: 9 reactions and 17 genes.

1. Carbamoyl-Phosphate Synthase (Glutamine-Hydrolysing), EC 6.3.5.5
   2 ATP + L-glutamine + H2O + Bicarbonate → 2 ADP + Carbamoyl phosphate + L-glutamate + 2 H+ + phosphate  (cytosol)
   Genes: 1094475.3.2630_4.peg or 1094475.3.2631_1.peg
   Rhea 18636; KEGG R00575; MetaNetX MNXR96485

2. aspartate carbamoyltransferase, EC 2.1.3.2
   L-aspartate + Carbamoyl phosphate → N-Carbamoyl-L-aspartate + H+ + phosphate  (cytosol)
   Genes: 1094475.3.3234_5.peg
   Rhea 20016; KEGG R01397; MetaNetX MNXR96080

3. Dihydroorotase, EC 3.5.2.3
   (S)-dihydroorotate + H2O ⇌ N-Carbamoyl-L-aspartate + H+  (cytosol)
   Genes: 1094475.3.2397_6.peg or 1094475.3.3235_6.peg
   Rhea 24299; KEGG R01993; MetaNetX MNXR97428

4. CTP Synthase (Glutamine), EC 6.3.4.2
   ATP + L-glutamine + H2O + UTP → ADP + CTP + L-glutamate + 2 H+ + phosphate  (cytosol)
   Genes: 1094475.3.1454_19.peg
   Rhea 26429; KEGG R00573; MetaNetX MNXR96945

5. dihydoorotic acid dehydrogenase (quinone8), EC 1.3.5.2
   (S)-dihydroorotate + Ubiquinone-8 → Orotate + Ubiquinol-8  (cytosol)
   Genes: 1094475.3.2964_7.peg
   MetaNetX MNXR68704

6. Orotidine-5-phosphate pyrophosphate phosphoribosyltransferase, EC 2.4.2.10
   Orotate + 5-Phospho-alpha-D-ribose 1-diphosphate → Orotidine 5-phosphate + Diphosphate  (cytosol)
   Genes: 1094475.3.822_13.peg
   MetaNetX MNXR69599

7. Orotidine-5-Phosphate Decarboxylase, EC 4.1.1.23
   H+ + Orotidine 5-phosphate → CO2 + UMP  (cytosol)
   Genes: 1094475.3.452_14.peg
   Rhea 11599; KEGG R00965; MetaNetX MNXR102190

8. dihydroorotic acid (menaquinone-8), EC 1.3.5.2
   (S)-dihydroorotate + Menaquinone 8 → Menaquinol 8 + Orotate  (cytosol)
   Genes: 1094475.3.2964_7.peg
   MetaNetX MNXR26702

9. yUMP synthetase, EC 4.2.1.70
   alpha-D-Ribose 5-phosphate + uracil ⇌ H2O + Pseudouridine 5-phosphate  (cytosol)
   Genes: (ABNIH11_RS31995 and (ABNIH11_RS34315 or ABNIH11_RS27785)) or unknown genes and (ABNIH11_RS29300 or ABNIH11_RS36940) and ABNIH11_RS34575 and ABNIH11_RS21210 and ABNIH11_RS25845)
   MetaNetX MNXR70083

Genes: 1094475.3.3234_5.peg, 1094475.3.2630_4.peg, 1094475.3.2631_1.peg, 1094475.3.1454_19.peg, 1094475.3.2964_7.peg, 1094475.3.2397_6.peg, 1094475.3.3235_6.peg, 1094475.3.452_14.peg, 1094475.3.822_13.peg, ABNIH11_RS31995, ABNIH11_RS34315, ABNIH11_RS27785, ABNIH11_RS29300, ABNIH11_RS36940, ABNIH11_RS34575, ABNIH11_RS21210, ABNIH11_RS25845

Subsystem: Pyrimidine synthesis